Reference model reut: Lysine degradation
Organism: Cupriavidus necator H16
3 reactions and 3 genes.

reaction | equation | compartment | EC | gene rule | PMID
OGDH1: 2-oxoglutarate dehydrogenase E1 component | H+ + 2-Oxoadipate + Lipoamide -> S-Glutaryldihydrolipoamide + CO2 | cytosol | 1.2.4.2 | H16_A2325 | -
OGDH2: 2-oxoglutarate dehydrogenase E2 component (dihydrolipoamide succinyltransferase) | S-Glutaryldihydrolipoamide + CoA <-> Glutaryl-CoA + Dihydrolipoamide | cytosol | 2.3.1.61 | H16_A2324 | -
GLUCD1: glutaryl-CoA dehydrogenase | NAD+ + Glutaryl-CoA -> Nicotinamide adenine dinucleotide -reduced + Crotonoyl-CoA + CO2 | cytosol | 1.3.99.7 | H16_A2818 | -

Genes: H16_A2818, H16_A2324, H16_A2325